A KEGG organism pathway
Organism: Streptomyces yunnanensis (Prokaryotes > Bacteria > Actinomycetota > Streptomyces) (part 6 of 10)
The steps and any description are KEGG's general ones. This genome's genes are matched to them by orthology.

[Further reactions]
- But-2-enoyl-[acyl-carrier protein] <=> Butyryl-[acp]. Butyryl-[acp] + NAD+ <=> But-2-enoyl-[acyl-carrier protein] + NADH + H+ (R04429, EC 1.3.1.9). Catalysed by enoyl-[acyl-carrier protein] reductase / trans-2-enoyl-CoA reductase (NAD+): fabV (MOV08_17080).
- Butyryl-[acp] + Malonyl-[acyl-carrier protein] <=> 3-Oxohexanoyl-[acp]. Butyryl-[acp] + Malonyl-[acyl-carrier protein] <=> 3-Oxohexanoyl-[acp] + CO2 + Acyl-carrier protein (R04952, EC 2.3.1.179). Catalysed by 3-oxoacyl-[acyl-carrier-protein] synthase II: MOV08_00785, MOV08_28350.
- 3-Oxohexanoyl-[acp] <=> (3R)-3-Hydroxyhexanoyl-[acyl-carrier protein]. (3R)-3-Hydroxyhexanoyl-[acyl-carrier protein] + NADP+ <=> 3-Oxohexanoyl-[acp] + NADPH + H+ (R04953, EC 1.1.1.100). Catalysed by 3-oxoacyl-[acyl-carrier protein] reductase: fabG, MOV08_01160, MOV08_04920, MOV08_05545, MOV08_15135, MOV08_31065, MOV08_32125, MOV08_38230, MOV08_39160, MOV08_39990, MOV08_40495.
- trans-Hex-2-enoyl-[acp] <=> Hexanoyl-[acp]. Hexanoyl-[acp] + NAD+ <=> trans-Hex-2-enoyl-[acp] + NADH + H+ (R04955, EC 1.3.1.9). Catalysed by enoyl-[acyl-carrier protein] reductase / trans-2-enoyl-CoA reductase (NAD+): fabV.
- Hexanoyl-[acp] + Malonyl-[acyl-carrier protein] <=> 3-Oxooctanoyl-[acp]. Hexanoyl-[acp] + Malonyl-[acyl-carrier protein] <=> 3-Oxooctanoyl-[acp] + CO2 + Acyl-carrier protein (R04957, EC 2.3.1.179). Catalysed by 3-oxoacyl-[acyl-carrier-protein] synthase II: MOV08_00785, MOV08_28350.
- 3-Oxooctanoyl-[acp] <=> (3R)-3-Hydroxyoctanoyl-[acyl-carrier protein]. (3R)-3-Hydroxyoctanoyl-[acyl-carrier protein] + NADP+ <=> 3-Oxooctanoyl-[acp] + NADPH + H+ (R04536, EC 1.1.1.100). Catalysed by 3-oxoacyl-[acyl-carrier protein] reductase: fabG, MOV08_01160, MOV08_04920, MOV08_05545, MOV08_15135, MOV08_31065, MOV08_32125, MOV08_38230, MOV08_39160, MOV08_39990, MOV08_40495.
- trans-Oct-2-enoyl-[acp] <=> Octanoyl-[acp]. Octanoyl-[acp] + NAD+ <=> trans-Oct-2-enoyl-[acp] + NADH + H+ (R04958, EC 1.3.1.9). Catalysed by enoyl-[acyl-carrier protein] reductase / trans-2-enoyl-CoA reductase (NAD+): fabV.
- Octanoyl-[acp] + Malonyl-[acyl-carrier protein] <=> 3-Oxodecanoyl-[acp]. Octanoyl-[acp] + Malonyl-[acyl-carrier protein] <=> 3-Oxodecanoyl-[acp] + CO2 + Acyl-carrier protein (R04960, EC 2.3.1.179). Catalysed by 3-oxoacyl-[acyl-carrier-protein] synthase II: MOV08_00785, MOV08_28350.
- 3-Oxodecanoyl-[acp] <=> (3R)-3-Hydroxydecanoyl-[acyl-carrier protein]. (3R)-3-Hydroxydecanoyl-[acyl-carrier protein] + NADP+ <=> 3-Oxodecanoyl-[acp] + NADPH (R04534, EC 1.1.1.100). Catalysed by 3-oxoacyl-[acyl-carrier protein] reductase: fabG, MOV08_01160, MOV08_04920, MOV08_05545, MOV08_15135, MOV08_31065, MOV08_32125, MOV08_38230, MOV08_39160, MOV08_39990, MOV08_40495.
- trans-Dec-2-enoyl-[acp] <=> Decanoyl-[acp]. Decanoyl-[acp] + NAD+ <=> trans-Dec-2-enoyl-[acp] + NADH + H+ (R04961, EC 1.3.1.9). Catalysed by enoyl-[acyl-carrier protein] reductase / trans-2-enoyl-CoA reductase (NAD+): fabV.
- Decanoyl-[acp] + Malonyl-[acyl-carrier protein] <=> 3-Oxododecanoyl-[acp]. Decanoyl-[acp] + Malonyl-[acyl-carrier protein] <=> 3-Oxododecanoyl-[acp] + CO2 + Acyl-carrier protein (R04963, EC 2.3.1.179). Catalysed by 3-oxoacyl-[acyl-carrier-protein] synthase II: MOV08_00785, MOV08_28350.
- 3-Oxododecanoyl-[acp] <=> (3R)-3-Hydroxydodecanoyl-[acyl-carrier protein]. (3R)-3-Hydroxydodecanoyl-[acyl-carrier protein] + NADP+ <=> 3-Oxododecanoyl-[acp] + NADPH + H+ (R04964, EC 1.1.1.100). Catalysed by 3-oxoacyl-[acyl-carrier protein] reductase: fabG, MOV08_01160, MOV08_04920, MOV08_05545, MOV08_15135, MOV08_31065, MOV08_32125, MOV08_38230, MOV08_39160, MOV08_39990, MOV08_40495.
- trans-Dodec-2-enoyl-[acp] <=> Dodecanoyl-[acyl-carrier protein]. Dodecanoyl-[acyl-carrier protein] + NAD+ <=> trans-Dodec-2-enoyl-[acp] + NADH + H+ (R04724, EC 1.3.1.9). Catalysed by enoyl-[acyl-carrier protein] reductase / trans-2-enoyl-CoA reductase (NAD+): fabV.
- Dodecanoyl-[acyl-carrier protein] + Malonyl-[acyl-carrier protein] <=> 3-Oxotetradecanoyl-[acp]. Dodecanoyl-[acyl-carrier protein] + Malonyl-[acyl-carrier protein] <=> 3-Oxotetradecanoyl-[acp] + CO2 + Acyl-carrier protein (R04726, EC 2.3.1.179). Catalysed by 3-oxoacyl-[acyl-carrier-protein] synthase II: MOV08_00785, MOV08_28350.
- 3-Oxotetradecanoyl-[acp] <=> (3R)-3-Hydroxytetradecanoyl-[acyl-carrier protein]. (3R)-3-Hydroxytetradecanoyl-[acyl-carrier protein] + NADP+ <=> 3-Oxotetradecanoyl-[acp] + NADPH + H+ (R04566, EC 1.1.1.100). Catalysed by 3-oxoacyl-[acyl-carrier protein] reductase: fabG, MOV08_01160, MOV08_04920, MOV08_05545, MOV08_15135, MOV08_31065, MOV08_32125, MOV08_38230, MOV08_39160, MOV08_39990, MOV08_40495.
- trans-Tetradec-2-enoyl-[acp] <=> Tetradecanoyl-[acp]. Tetradecanoyl-[acp] + NAD+ <=> trans-Tetradec-2-enoyl-[acp] + NADH + H+ (R04966, EC 1.3.1.9). Catalysed by enoyl-[acyl-carrier protein] reductase / trans-2-enoyl-CoA reductase (NAD+): fabV.
- Tetradecanoyl-[acp] + Malonyl-[acyl-carrier protein] <=> 3-Oxohexadecanoyl-[acp]. Tetradecanoyl-[acp] + Malonyl-[acyl-carrier protein] <=> 3-Oxohexadecanoyl-[acp] + CO2 + Acyl-carrier protein (R04968, EC 2.3.1.179). Catalysed by 3-oxoacyl-[acyl-carrier-protein] synthase II: MOV08_00785, MOV08_28350.
- 3-Oxohexadecanoyl-[acp] <=> (3R)-3-Hydroxypalmitoyl-[acyl-carrier protein]. (3R)-3-Hydroxypalmitoyl-[acyl-carrier protein] + NADP+ <=> 3-Oxohexadecanoyl-[acp] + NADPH + H+ (R04543, EC 1.1.1.100). Catalysed by 3-oxoacyl-[acyl-carrier protein] reductase: fabG, MOV08_01160, MOV08_04920, MOV08_05545, MOV08_15135, MOV08_31065, MOV08_32125, MOV08_38230, MOV08_39160, MOV08_39990, MOV08_40495.
- trans-Hexadec-2-enoyl-[acp] <=> Hexadecanoyl-[acp]. Hexadecanoyl-[acp] + NAD+ <=> trans-Hexadec-2-enoyl-[acp] + NADH + H+ (R04969, EC 1.3.1.9). Catalysed by enoyl-[acyl-carrier protein] reductase / trans-2-enoyl-CoA reductase (NAD+): fabV.
- (25R)-3alpha,7alpha,12alpha-Trihydroxy-5beta-cholestan-26-oyl-CoA <=> (25S)-3alpha,7alpha,12alpha-Trihydroxy-5beta-cholestan-26-oyl-CoA (R08734, EC 5.1.99.4). Catalysed by alpha-methylacyl-CoA racemase: MOV08_08965.
- (25R)-3alpha,7alpha-Dihydroxy-5beta-cholestanoyl-CoA <=> (25S)-3alpha,7alpha-Dihydroxy-5beta-cholestanoyl-CoA (R08739, EC 5.1.99.4). Catalysed by alpha-methylacyl-CoA racemase: MOV08_08965.
- 3-Oxopropanoate <=> 3-Hydroxypropanoate. 3-Hydroxypropanoate + NADP+ <=> 3-Oxopropanoate + NADPH + H+ (R09289, EC 1.1.1.-). Catalysed by 3-hydroxypropanoate dehydrogenase: MOV08_15995.
- 3-Hydroxypropionyl-CoA <=> Propenoyl-CoA. 3-Hydroxypropionyl-CoA <=> Propenoyl-CoA + H2O (R03045, EC 4.2.1.17). Catalysed by enoyl-CoA hydratase: MOV08_09655, MOV08_14235, MOV08_37595; 3-hydroxyacyl-CoA dehydrogenase / enoyl-CoA hydratase / 3-hydroxybutyryl-CoA epimerase: MOV08_08950.
- Propanoyl-CoA <=> L-erythro-3-Methylmalyl-CoA. Propanoyl-CoA + Glyoxylate <=> L-erythro-3-Methylmalyl-CoA (R00934, EC 4.1.3.24). Catalysed by malyl-CoA/(S)-citramalyl-CoA lyase: MOV08_22140.
- (3S)-Citramalyl-CoA <=> Acetyl-CoA + Pyruvate (R00237, EC 4.1.3.25). Catalysed by malyl-CoA/(S)-citramalyl-CoA lyase: MOV08_22140.
- Malonyl-CoA <=> 3,5,7,9,11,13,15-Heptaoxo-hexadecanoyl-[acp]. 8 Malonyl-CoA + Acyl-carrier protein <=> 3,5,7,9,11,13,15-Heptaoxo-hexadecanoyl-[acp] + 8 CO2 + 8 CoA (R09258, EC 2.3.1.-). Catalysed by minimal PKS acyl carrier protein: MOV08_33805.
- 3,5,7,9,11,13,15-Heptaoxo-hexadecanoyl-[acp] <=> 7,9,12-Octaketide intermediate 1 (R09259). Catalysed by minimal PKS acyl carrier protein: MOV08_33805.
- 7,9,12-Octaketide intermediate 3 <=> Octaketide bicyclic intermediate. 7,9,12-Octaketide intermediate 3 <=> Octaketide bicyclic intermediate + H2O (R09305, EC 4.-.-.-). Catalysed by cyclase: MOV08_31935.
- Malonamoyl-[acyl-carrier protein] + Malonyl-CoA <=> 18-Carbamoyl-3,5,7,9,11,13,15,17-octaoxooctadecanoyl-[acp]. Malonamoyl-[acyl-carrier protein] + 8 Malonyl-CoA <=> 18-Carbamoyl-3,5,7,9,11,13,15,17-octaoxooctadecanoyl-[acp] + 8 CO2 + 8 CoA (R11516, EC 2.3.1.260). Catalysed by minimal PKS acyl carrier protein: MOV08_33805.
- Malonyl-CoA <=> 3,5,7,9,11,13,15,17,19-Nonaoxo-eicosanoyl-[acp]. 10 Malonyl-CoA + Acyl-carrier protein <=> 3,5,7,9,11,13,15,17,19-Nonaoxo-eicosanoyl-[acp] + 10 CO2 + 10 CoA (R06643, EC 2.3.1.235, 2.3.1.-). Catalysed by minimal PKS acyl carrier protein: MOV08_33805.
- Long-chain trans-2-enoyl-[acyl-carrier protein] => Long-chain acyl-[acyl-carrier protein]. Long-chain acyl-[acyl-carrier protein] + NAD+ <=> Long-chain trans-2-enoyl-[acyl-carrier protein] + NADH + H+ (R13261, EC 1.3.1.118). Catalysed by meromycolic acid enoyl-[acyl-carrier protein] reductase: fabI (MOV08_31195).
- Very-long-chain trans-2-enoyl-[acyl-carrier protein] => Very-long-chain acyl-[acyl-carrier protein]. Very-long-chain acyl-[acyl-carrier protein] + NAD+ <=> Very-long-chain trans-2-enoyl-[acyl-carrier protein] + NADH + H+ (R13265, EC 1.3.1.118). Catalysed by meromycolic acid enoyl-[acyl-carrier protein] reductase: fabI.
- Ultra-long-chain mono-unsaturated trans-2-enoyl-[acyl-carrier protein] <=> Ultra-long-chain mono-unsaturated acyl-[acyl-carrier protein]. Ultra-long-chain mono-unsaturated acyl-[acyl-carrier protein] + NAD+ <=> Ultra-long-chain mono-unsaturated trans-2-enoyl-[acyl-carrier protein] + NADH + H+ (R13269, EC 1.3.1.118). Catalysed by meromycolic acid enoyl-[acyl-carrier protein] reductase: fabI.
- Ultra-long-chain di-unsaturated trans-2-enoyl-[acyl-carrier protein] <=> Ultra-long-chain di-unsaturated acyl-[acyl-carrier protein]. Ultra-long-chain di-unsaturated acyl-[acyl-carrier protein] + NAD+ <=> Ultra-long-chain di-unsaturated trans-2-enoyl-[acyl-carrier protein] + NADH + H+ (R13273, EC 1.3.1.118). Catalysed by meromycolic acid enoyl-[acyl-carrier protein] reductase: fabI.
- 2-Hydroxymuconate <=> gamma-Oxalocrotonate (R03966, EC 5.3.2.6). Catalysed by 4-oxalocrotonate tautomerase: pptA (MOV08_06935).
- 2-Hydroxy-5-methyl-cis,cis-muconate <=> 2-Oxo-5-methyl-cis-muconate (R05389, EC 5.3.2.6). Catalysed by 4-oxalocrotonate tautomerase: pptA.
- OPC8-CoA <=> trans-2-Enoyl-OPC8-CoA. OPC8-CoA + FAD <=> trans-2-Enoyl-OPC8-CoA + FADH2 (R07888, EC 1.3.3.6). Catalysed by acyl-CoA oxidase: MOV08_40095.
- 3-Oxo-OPC8-CoA <=> OPC6-CoA. OPC6-CoA + Acetyl-CoA <=> CoA + 3-Oxo-OPC8-CoA (R07891, EC 2.3.1.16). Catalysed by acetyl-CoA acyltransferase: MOV08_04910, MOV08_28695, MOV08_11765, MOV08_28830.
- OPC6-CoA <=> trans-2-Enoyl-OPC6-CoA. OPC6-CoA + FAD <=> trans-2-Enoyl-OPC6-CoA + FADH2 (R07892, EC 1.3.3.6). Catalysed by acyl-CoA oxidase: MOV08_40095.
- 3-Oxo-OPC6-CoA <=> OPC4-CoA. OPC4-CoA + Acetyl-CoA <=> CoA + 3-Oxo-OPC6-CoA (R07895, EC 2.3.1.16). Catalysed by acetyl-CoA acyltransferase: MOV08_04910, MOV08_28695, MOV08_11765, MOV08_28830.
- OPC4-CoA <=> trans-2-Enoyl-OPC4-CoA. OPC4-CoA + FAD <=> trans-2-Enoyl-OPC4-CoA + FADH2 (R07896, EC 1.3.3.6). Catalysed by acyl-CoA oxidase: MOV08_40095.
- 3-Oxo-OPC4-CoA <=> (+)-7-Isojasmonic acid CoA. (+)-7-Isojasmonic acid CoA + Acetyl-CoA <=> CoA + 3-Oxo-OPC4-CoA (R07899, EC 2.3.1.16). Catalysed by acetyl-CoA acyltransferase: MOV08_04910, MOV08_28695, MOV08_11765, MOV08_28830.
- (2S)-Ethylmalonyl-CoA <=> (2R)-Ethylmalonyl-CoA (R09979, EC 5.1.99.1). Catalysed by methylmalonyl-CoA/ethylmalonyl-CoA epimerase: mce.
- (2R)-Ethylmalonyl-CoA <=> (2S)-Methylsuccinyl-CoA (R09292, EC 5.4.99.63). Catalysed by ethylmalonyl-CoA mutase: MOV08_10530.
- 2-Oxoglutarate <=> L-Glutamate. L-Glutamate + NADP+ + H2O <=> 2-Oxoglutarate + Ammonia + NADPH + H+ (R00248, EC 1.4.1.13, 1.4.1.4). Catalysed by glutamate dehydrogenase (NADP+): gdhA (MOV08_14040); glutamate synthase (NADPH) large chain: gltB (MOV08_30245); glutamate synthase (NADPH) small chain: MOV08_30250.
- D-Erythrose 4-phosphate + Glycerone phosphate <=> Sedoheptulose 1,7-bisphosphate. Sedoheptulose 1,7-bisphosphate <=> Glycerone phosphate + D-Erythrose 4-phosphate (R01829, EC 4.1.2.13). Catalysed by fructose-bisphosphate aldolase, class II: MOV08_09005, fbaA.
- 5'-Methylthioadenosine <=> S-Methyl-5-thio-D-ribose 1-phosphate. 5'-Methylthioadenosine + Orthophosphate <=> Adenine + S-Methyl-5-thio-D-ribose 1-phosphate (R01402, EC 2.4.2.28). Catalysed by 5'-methylthioadenosine phosphorylase: MOV08_24560; purine-nucleoside/S-methyl-5'-thioadenosine phosphorylase / adenosine deaminase: pgeF.
- S-Methyl-5-thio-D-ribose 1-phosphate <=> S-Methyl-5-thio-D-ribulose 1-phosphate (R04420, EC 5.3.1.23). Catalysed by methylthioribose-1-phosphate isomerase: mtnA (MOV08_25680).
- Geranylgeranyl diphosphate <=> Prephytoene diphosphate. 2 Geranylgeranyl diphosphate <=> Diphosphate + Prephytoene diphosphate (R02065, EC 2.5.1.32). Catalysed by 15-cis-phytoene synthase: MOV08_02415, hpnD (MOV08_08765).
- Prephytoene diphosphate <=> 15-cis-Phytoene. Prephytoene diphosphate <=> Diphosphate + 15-cis-Phytoene (R04218, EC 2.5.1.32). Catalysed by 15-cis-phytoene synthase: MOV08_02415, hpnD.
- trans-Anhydromevalonate 5-phosphate <=> Isopentenyl phosphate. trans-Anhydromevalonate 5-phosphate <=> Isopentenyl phosphate + CO2 (R12895, EC 4.1.1.126). Catalysed by flavin prenyltransferase: MOV08_23205, MOV08_32595.
- Chorismate <=> 2-Amino-2-deoxyisochorismate. 2-Amino-2-deoxyisochorismate + L-Glutamate <=> Chorismate + L-Glutamine (R08956, EC 2.6.1.86). Catalysed by 2-amino-4-deoxychorismate synthase: MOV08_29790.
- Dolichyl phosphate D-mannose + [Protein]-L-serine <=> (Man)1 (Ser/Thr)1. Dolichyl phosphate D-mannose + [Protein]-L-serine <=> Dolichyl phosphate + G13027 (R07620, EC 2.4.1.109). Catalysed by dolichyl-phosphate-mannose-protein mannosyltransferase: MOV08_24870.
- L-Lysine <=> D-Lysine (R00460, EC 5.1.1.10). Catalysed by amino-acid racemase: MOV08_38925.
- L-2-Aminoadipate 6-semialdehyde <=> L-2-Aminoadipate (R13037). Catalysed by L-aminoadipate-semialdehyde dehydrogenase: MOV08_34150.
- L-2-Aminoadipate <=> 2-Oxoadipate. L-2-Aminoadipate + 2-Oxoglutarate <=> 2-Oxoadipate + L-Glutamate (R01939, EC 2.6.1.39). Catalysed by 2-aminoadipate transaminase: MOV08_24275.
- Pretetramid <=> 6-Methylpretetramide. S-Adenosyl-L-methionine + Pretetramid <=> S-Adenosyl-L-homocysteine + 6-Methylpretetramide (R09189, EC 2.1.1.-). Catalysed by C-methyltransferase: MOV08_35565.
- 2-Phosphoglycolate <=> Glycolate. 2-Phosphoglycolate + H2O <=> Glycolate + Orthophosphate (R01334, EC 3.1.3.18). Catalysed by phosphoglycolate phosphatase: MOV08_11910, MOV08_17920.
- Glycolate + Oxygen <=> Glyoxylate + Hydrogen peroxide (R00475, EC 1.1.3.15). Catalysed by glycolate dehydrogenase FAD-linked subunit: MOV08_26080.
- Glyoxylate + L-Glutamate <=> 2-Oxoglutarate + Glycine. Glycine + 2-Oxoglutarate <=> Glyoxylate + L-Glutamate (R00372, EC 2.6.1.-). Catalysed by 2-aminoadipate transaminase: MOV08_24275.
- Glyoxylate <=> Glycine. L-Alanine + Glyoxylate <=> Pyruvate + Glycine (R00369, EC 2.6.1.-). Catalysed by 2-aminoadipate transaminase: MOV08_24275.
- D-Ribulose 1-phosphate <=> Glycerone phosphate. D-Ribulose 1-phosphate <=> Glycerone phosphate + Glycolaldehyde (R12696, EC 4.1.2.17). Catalysed by L-fuculose-phosphate aldolase: MOV08_31005.
- Demethylmenaquinol <=> Menaquinol. Demethylmenaquinol + S-Adenosyl-L-methionine <=> Menaquinol + S-Adenosyl-L-homocysteine (R09736, EC 2.1.1.163). Catalysed by demethylmenaquinone methyltransferase / 2-methoxy-6-polyprenyl-1,4-benzoquinol methylase: MOV08_23290.
- 4-Hydroxybenzoate + all-trans-Polyprenyl diphosphate <=> 4-Hydroxy-3-polyprenylbenzoate. all-trans-Polyprenyl diphosphate + 4-Hydroxybenzoate <=> 4-Hydroxy-3-polyprenylbenzoate + Diphosphate (R05000, EC 2.5.1.39). Catalysed by 4-hydroxybenzoate polyprenyltransferase: MOV08_23190.
- 4-Hydroxy-3-polyprenylbenzoate <=> 2-Polyprenylphenol. 2-Polyprenylphenol + CO2 <=> 4-Hydroxy-3-polyprenylbenzoate (R04985, EC 4.1.1.98). Catalysed by 4-hydroxy-3-polyprenylbenzoate decarboxylase: MOV08_23185; flavin prenyltransferase: MOV08_23205, MOV08_32595.
- 2-Methoxy-6-all-trans-polyprenyl-1,4-benzoquinol <=> 5-Methoxy-2-methyl-3-(all-trans-polyprenyl)benzene-1,4-diol. S-Adenosyl-L-methionine + 2-Methoxy-6-all-trans-polyprenyl-1,4-benzoquinol <=> S-Adenosyl-L-homocysteine + 5-Methoxy-2-methyl-3-(all-trans-polyprenyl)benzene-1,4-diol (R09737, EC 2.1.1.201). Catalysed by demethylmenaquinone methyltransferase / 2-methoxy-6-polyprenyl-1,4-benzoquinol methylase: MOV08_23290.
- UDP-glucose <=> UDP-glucuronate. UDP-glucose + H2O + 2 NAD+ <=> UDP-glucuronate + 2 NADH + 2 H+ (R00286, EC 1.1.1.22). Catalysed by UDPglucose 6-dehydrogenase: MOV08_25405.
- D-Xylulose <=> D-Xylulose 5-phosphate. ATP + D-Xylulose <=> ADP + D-Xylulose 5-phosphate (R01639, EC 2.7.1.17). Catalysed by xylulokinase: xylB (MOV08_08090), MOV08_28130, xylB (MOV08_42125).
- trans-Cinnamate <=> cis-3-(3-Carboxyethenyl)-3,5-cyclohexadiene-1,2-diol. trans-Cinnamate + Oxygen + NADH + H+ <=> cis-3-(3-Carboxyethenyl)-3,5-cyclohexadiene-1,2-diol + NAD+ (R06783, EC 1.14.12.19). Catalysed by 3-phenylpropionate/trans-cinnamate dioxygenase ferredoxin reductase component: MOV08_28110, MOV08_29845; 3-phenylpropionate/trans-cinnamate dioxygenase ferredoxin component: MOV08_30765, MOV08_36295.
- L-Galactose <=> L-Galactono-1,4-lactone. L-Galactose + NAD+ <=> L-Galactono-1,4-lactone + NADH + H+ (R07675, EC 1.1.1.122). Catalysed by D-threo-aldose 1-dehydrogenase: MOV08_32115, MOV08_42205.
- Oxaloacetate <=> L-Aspartate. L-Aspartate + 2-Oxoglutarate <=> Oxaloacetate + L-Glutamate (R00355, EC 2.6.1.1). Catalysed by aspartate aminotransferase: MOV08_23605.
- Pyruvate <=> L-Alanine. L-Alanine + 2-Oxoglutarate <=> Pyruvate + L-Glutamate (R00258, EC 2.6.1.2). Catalysed by alanine-synthesizing transaminase: MOV08_08285, MOV08_16295.
- (6Z,9Z,12Z,15Z,18Z,21Z)-Tetracosahexaenoyl-CoA => (2E,6Z,9Z,12Z,15Z,18Z,21Z)-Tetracosaheptaenoyl-CoA. (6Z,9Z,12Z,15Z,18Z,21Z)-Tetracosahexaenoyl-CoA + Oxygen <=> (2E,6Z,9Z,12Z,15Z,18Z,21Z)-Tetracosaheptaenoyl-CoA + Hydrogen peroxide (R07934, EC 1.3.3.6). Catalysed by acyl-CoA oxidase: MOV08_40095.
- (6Z,9Z,12Z,15Z,18Z)-Tetracosapentaenoyl-CoA => (2E,6Z,9Z,12Z,15Z,18Z)-Tetracosahexaenoyl-CoA. (6Z,9Z,12Z,15Z,18Z)-Tetracosapentaenoyl-CoA + Oxygen <=> (2E,6Z,9Z,12Z,15Z,18Z)-Tetracosahexaenoyl-CoA + Hydrogen peroxide (R07950, EC 1.3.3.6). Catalysed by acyl-CoA oxidase: MOV08_40095.
- trans,trans-Farnesyl diphosphate <=> Pentalenene. trans,trans-Farnesyl diphosphate <=> Pentalenene + Diphosphate (R02305, EC 4.2.3.7). Catalysed by pentalenene synthase: MOV08_02850, MOV08_41460.
- N-Acetyl-L-citrulline <=> L-Citrulline. N-Acetyl-L-citrulline + H2O <=> Acetate + L-Citrulline (R09107, EC 3.5.1.16). Catalysed by acetylornithine deacetylase: MOV08_38045.
- Anthraniloyl-CoA <=> 2-Methylquinolin-4-ol. Anthraniloyl-CoA + 2 Malonyl-CoA <=> 2-Methylquinolin-4-ol + 3 CO2 + 3 CoA (R12049, EC 2.3.1.-). Catalysed by acyl carrier protein: MOV08_02070, MOV08_06215, MOV08_28355, MOV08_39465, MOV08_40075, MOV08_41690.
- Indoleglycerol phosphate <=> Indole. Indoleglycerol phosphate <=> Indole + D-Glyceraldehyde 3-phosphate (R02340, EC 4.2.1.20). Catalysed by tryptophan synthase alpha chain: trpA; tryptophan synthase beta chain: trpB.
- Protomycinolide IV <=> Mycinamicin VIII. dTDP-D-desosamine + Protomycinolide IV <=> Mycinamicin VIII + dTDP (R10876, EC 2.4.1.-). Catalysed by protomycinolide IV desosaminyltransferase: MOV08_16385.
- Mycinamicin VIII <=> Mycinamicin VII. Mycinamicin VIII + NADPH + Oxygen + H+ <=> Mycinamicin VII + NADP+ + H2O (R10875, EC 1.14.13.-). Catalysed by mycinamicin VIII C21 methyl hydroxylase: MOV08_16370.
- Acetate <=> Acetyl-CoA. ATP + Acetate + CoA <=> AMP + Diphosphate + Acetyl-CoA (R00235, EC 6.2.1.1). Catalysed by acetyl-CoA synthetase: acs (MOV08_19670).
- D-Glucose 1-phosphate <=> UDP-glucose. UTP + D-Glucose 1-phosphate <=> Diphosphate + UDP-glucose (R00289, EC 2.7.7.9). Catalysed by UTP--glucose-1-phosphate uridylyltransferase: galU (MOV08_24590).
- 5,10-Methylenetetrahydrofolate <=> 5-Methyltetrahydrofolate. 5-Methyltetrahydrofolate + NAD+ <=> 5,10-Methylenetetrahydrofolate + NADH + H+ (R07168, EC 1.5.1.54). Catalysed by methylenetetrahydrofolate reductase (NADH): metF (MOV08_29860).
- 2-Oxo-3-hydroxy-4-phosphobutanoate <=> O-Phospho-4-hydroxy-L-threonine. O-Phospho-4-hydroxy-L-threonine + 2-Oxoglutarate <=> 2-Oxo-3-hydroxy-4-phosphobutanoate + L-Glutamate (R05085, EC 2.6.1.52). Catalysed by phosphoserine aminotransferase: serC.
- Pyridoxine phosphate <=> Pyridoxal phosphate. Pyridoxine phosphate + Oxygen <=> Hydrogen peroxide + Pyridoxal phosphate (R00278, EC 1.4.3.5). Catalysed by pyridoxamine 5'-phosphate oxidase: pdxH (MOV08_17655), MOV08_24100.
- L-4-Hydroxyphenylglycine + L-Arginine + L-Serine <=> Nocardicin G. 5 ATP + 3 L-4-Hydroxyphenylglycine + L-Arginine + L-Serine + H2O <=> 5 AMP + 5 Diphosphate + Nocardicin G + L-4-Hydroxyphenylglycyl-L-arginine (R10880). Catalysed by MbtH protein: MOV08_00120, MOV08_12445, MOV08_33770, MOV08_38495.
- D-Galactonate <=> 2-Dehydro-3-deoxy-D-galactonate. D-Galactonate <=> 2-Dehydro-3-deoxy-D-galactonate + H2O (R03033, EC 4.2.1.6). Catalysed by galactonate dehydratase: dgoD (MOV08_28510).
- O-Phospho-L-serine <=> N-[(2S)-2-Amino-2-carboxyethyl]-L-glutamate. O-Phospho-L-serine + L-Glutamate <=> N-[(2S)-2-Amino-2-carboxyethyl]-L-glutamate + Orthophosphate (R11705, EC 2.5.1.140). Catalysed by N-(2-amino-2-carboxyethyl)-L-glutamate synthase: sbnA (MOV08_33785).
- 2-[(L-Alanin-3-ylcarbamoyl)methyl]-2-hydroxybutanedioate <=> 2-[(2-Aminoethylcarbamoyl)methyl]-2-hydroxybutanedioate. 2-[(L-Alanin-3-ylcarbamoyl)methyl]-2-hydroxybutanedioate <=> 2-[(2-Aminoethylcarbamoyl)methyl]-2-hydroxybutanedioate + CO2 (R12309, EC 4.1.1.117). Catalysed by 2-[(L-alanin-3-ylcarbamoyl)methyl]-2-hydroxybutanedioate decarboxylase: MOV08_35445.
- Cadaverine <=> 5-Aminopentanal. Cadaverine + 2-Oxoglutarate <=> 5-Aminopentanal + L-Glutamate (R12214, EC 2.6.1.82). Catalysed by putrescine aminotransferase: MOV08_42320.
- Thiamin monophosphate <=> Thiamine. Thiamin monophosphate + H2O <=> Thiamine + Orthophosphate (R02135, EC 3.1.3.100). Catalysed by ribosome biogenesis GTPase / thiamine phosphate phosphatase: rsgA (MOV08_11180), rsgA (MOV08_15250).
- L-Tryptophan <=> Tryptamine. L-Tryptophan <=> Tryptamine + CO2 (R00685, EC 4.1.1.105, 4.1.1.28). Catalysed by aromatic-L-amino-acid/L-tryptophan decarboxylase: MOV08_37210.
- 2-trans,6-trans-Farnesal <=> Farnesoic acid. 2-trans,6-trans-Farnesal + NAD+ + H2O <=> Farnesoic acid + NADH + H+ (R08146, EC 1.2.1.3). Catalysed by aldehyde dehydrogenase (NAD+): MOV08_00995, MOV08_02785, MOV08_16720, MOV08_19200, MOV08_28745, MOV08_31820.
- L-Threonine <=> 2-Oxobutanoate. L-Threonine <=> 2-Oxobutanoate + Ammonia (R00996, EC 4.3.1.19). Catalysed by threonine dehydratase: ilvA.
- (Gal)1 (GlcNAc)2 (S)1 <=> (Gal)1 (GlcNAc)1 (S)1. G13074 + H2O <=> G01391 + N-Acetyl-D-glucosamine (R07809, EC 3.2.1.52). Catalysed by hexosaminidase: MOV08_16955, MOV08_26000, MOV08_26665.
- (Gal)1 (GlcNAc)2 (S)2 <=> (Gal)1 (GlcNAc)1 (S)1. G13073 + H2O <=> G01391 + N-Acetyl-D-glucosamine 6-sulfate (R07810, EC 3.2.1.52). Catalysed by hexosaminidase: MOV08_16955, MOV08_26000, MOV08_26665.
- N-Acetyl-D-mannosamine 6-phosphate <=> N-Acetylneuraminate 9-phosphate. N-Acetylneuraminate 9-phosphate + Orthophosphate <=> N-Acetyl-D-mannosamine 6-phosphate + Phosphoenolpyruvate + H2O (R04435, EC 2.5.1.56). Catalysed by N-acetylneuraminate synthase: MOV08_16870.
- L-Tyrosine <=> Tyramine. L-Tyrosine <=> Tyramine + CO2 (R00736, EC 4.1.1.28). Catalysed by aromatic-L-amino-acid/L-tryptophan decarboxylase: MOV08_37210.
- Very-long-chain acyl-CoA <=> Very-long-chain alpha-carboxyacyl-CoA. ATP + Very-long-chain acyl-CoA + HCO3- <=> ADP + Orthophosphate + Very-long-chain alpha-carboxyacyl-CoA (R13256, EC 6.4.1.-). Catalysed by acetyl-CoA/propionyl-CoA/long-chain acyl-CoA carboxylase, biotin carboxylase, biotin carboxyl carrier protein: MOV08_16630; propionyl-CoA/long-chain acyl-CoA carboxylase carboxyl transferase subunit: MOV08_16590; acyl-CoA carboxylase epsilon subunit: MOV08_16595.
- (2R)-3-Sulfolactate <=> 3-Sulfopyruvate. (2R)-3-Sulfolactate + NAD+ <=> 3-Sulfopyruvate + NADH + H+ (R07136, EC 1.1.1.37). Catalysed by malate dehydrogenase: MOV08_17200.
- L-Arginine <=> L-Ornithine + Urea. L-Arginine + H2O <=> L-Ornithine + Urea (R00551, EC 3.5.3.1). Catalysed by arginase: MOV08_10390.
- Propanoyl-CoA <=> Propenoyl-CoA. Propanoyl-CoA + Oxygen <=> Propenoyl-CoA + Hydrogen peroxide (R12356, EC 1.3.3.6). Catalysed by acyl-CoA oxidase: MOV08_40095.
- 3-Oxopropanoate <=> Acetyl-CoA. 3-Oxopropanoate + CoA + NAD+ <=> Acetyl-CoA + CO2 + NADH + H+ (R00705, EC 1.2.1.18, 1.2.1.27). Catalysed by malonate-semialdehyde dehydrogenase (acetylating) / methylmalonate-semialdehyde dehydrogenase: MOV08_26920, MOV08_37575.
- 3-Oxopropanoate <=> Acetyl-CoA. 3-Oxopropanoate + CoA + NADP+ <=> Acetyl-CoA + CO2 + NADPH + H+ (R00706, EC 1.2.1.18). Catalysed by malonate-semialdehyde dehydrogenase (acetylating) / methylmalonate-semialdehyde dehydrogenase: MOV08_26920, MOV08_37575.
- Octaketide bicyclic intermediate <=> (S)-Chiral alcohol. Octaketide bicyclic intermediate + NADPH + H+ <=> (S)-Chiral alcohol + NADP+ (R09306, EC 1.1.1.-). Catalysed by ketoreductase RED1: MOV08_04310, MOV08_38835.
- (S)-Chiral alcohol <=> (S)-Hemiketal (R09307). Catalysed by ketoreductase RED1: MOV08_04310, MOV08_38835.
- (S)-Hemiketal <=> (S)-DNPA. (S)-Hemiketal <=> (S)-DNPA + H2O (R09308, EC 4.2.1.-). Catalysed by ketoreductase RED1: MOV08_04310, MOV08_38835.
- 8-Demethyl-8-(2,3-di-O-methyl-alpha-L-rhamnosyl)tetracenomycin C <=> 8-Demethyl-8-(2,3,4-tri-O-methyl-alpha-L-rhamnosyl)tetracenomycin C. S-Adenosyl-L-methionine + 8-Demethyl-8-(2,3-di-O-methyl-alpha-L-rhamnosyl)tetracenomycin C <=> S-Adenosyl-L-homocysteine + 8-Demethyl-8-(2,3,4-tri-O-methyl-alpha-L-rhamnosyl)tetracenomycin C (R10958, EC 2.1.1.307). Catalysed by 8-demethyl-8-(2,3-dimethoxy-alpha-L-rhamnosyl)tetracenomycin-C 4'-O-methyltransferase: MOV08_16450.
- 5-Carboxymethyl-2-hydroxymuconate <=> 5-Carboxy-2-oxohept-3-enedioate (R04379, EC 5.3.3.10). Catalysed by 5-carboxymethyl-2-hydroxymuconate isomerase: MOV08_03410, MOV08_40270.
- Ascorbate <=> L-Ascorbate 6-phosphate. Protein N(pi)-phospho-L-histidine + Ascorbate <=> Protein histidine + L-Ascorbate 6-phosphate (R07671, EC 2.7.1.194). Catalysed by ascorbate PTS system EIIA or EIIAB component: MOV08_12030; ascorbate PTS system EIIC component: MOV08_12025.
- (GalNAc)2 (GlcA)1 (S)1 <=> DWA-2. G13043 + H2O <=> DWA-2 + N-Acetylgalactosamine (R07824, EC 3.2.1.35). Catalysed by hyaluronoglucosaminidase: MOV08_10855, MOV08_27170.
- Malonyl-CoA + Methylmalonyl-CoA <=> 8,8a-Deoxyoleandolide. Malonyl-CoA + 6 Methylmalonyl-CoA + 6 NADPH + 6 H+ <=> 8,8a-Deoxyoleandolide + 7 CoA + 7 CO2 + H2O + 6 NADP+ (R06453). Catalysed by 8,8a-deoxyoleandolide synthase 2: MOV08_16420.
- dTDP-3-methyl-4-oxo-2,6-dideoxy-D-glucose <=> dTDP-3-methyl-4-oxo-2,6-dideoxy-L-allose (R08934, EC 5.1.3.-). Catalysed by NDP-hexose 5-epimerase: MOV08_06770.
- 3-Aminopropanal <=> beta-Alanine. 3-Aminopropanal + NAD+ + H2O <=> beta-Alanine + NADH + H+ (R00904, EC 1.2.1.3). Catalysed by aldehyde dehydrogenase (NAD+): MOV08_00995, MOV08_02785, MOV08_16720, MOV08_19200, MOV08_28745, MOV08_31820.
- L-Aspartate <=> (2S)-2-Nitrobutanedioate. L-Aspartate + 3 NADPH + 3 H+ + 3 Oxygen <=> (2S)-2-Nitrobutanedioate + 3 NADP+ + 4 H2O (R12907, EC 1.14.13.248). Catalysed by L-aspartate N-monooxygenase (nitrosuccinate-forming): MOV08_28615, MOV08_34910.
- (2S)-2-Nitrobutanedioate <=> Nitrite. (2S)-2-Nitrobutanedioate <=> Fumarate + Nitrite (R12947, EC 4.3.99.5). Catalysed by nitrosuccinate lyase: pcaB (MOV08_34915).
- 8-Amino-7-(carboxyamino)nonanoate <=> Dethiobiotin. 8-Amino-7-(carboxyamino)nonanoate + ATP <=> Dethiobiotin + ADP + Orthophosphate (R12934, EC 6.3.3.3). Catalysed by dethiobiotin synthetase: bioD.
- D-Glucose 1-phosphate <=> CDP-glucose. CTP + D-Glucose 1-phosphate <=> Diphosphate + CDP-glucose (R00956, EC 2.7.7.33). Catalysed by glucose-1-phosphate cytidylyltransferase: MOV08_38430.
- CDP-4-dehydro-6-deoxy-D-glucose <=> CDP-4-dehydro-3,6-dideoxy-D-glucose. CDP-4-dehydro-3,6-dideoxy-D-glucose + NAD+ + H2O <=> CDP-4-dehydro-6-deoxy-D-glucose + NADH + H+ (R03391, EC 1.17.1.1). Catalysed by CDP-4-dehydro-6-deoxyglucose reductase, E1: MOV08_00060.

The pathway described above: Metabolic pathways - Streptomyces yunnanensis
KEGG pathway syun01100
